BP (cumbof/muODE): NAD de novo biosynthesis III
Organism: an organism or community that the file does not name
4 reactions and 1 gene.

1. ATP:nicotinamide-nucleotide adenylyltransferase (rxn00105_c0), EC 2.7.7.18
   ATP + Nicotinamide ribonucleotide <=> NAD + PPi  (cytosol)

2. ATP:nicotinamide-nucleotide adenylyltransferase (rxn02155_c0), EC 2.7.7.18
   ATP + Nicotinate ribonucleotide <=> PPi + Deamido-NAD  (cytosol)

3. deamido-NAD+:ammonia ligase (AMP-forming) (rxn00138_c0), EC 6.3.5.1
   ATP + NH3 + Deamido-NAD => 2 H+ + NAD + AMP + PPi  (cytosol)
   Genes: ABXX02000003_1_436

4. Deamido-NAD+:L-glutamine amido-ligase (AMP-forming) (rxn00190_c0), EC 6.3.5.1
   H2O + ATP + L-Glutamine + Deamido-NAD => 2 H+ + NAD + AMP + L-Glutamate + PPi  (cytosol)
   Genes: ABXX02000003_1_436